One subsystem of iHsaEC21 (MSBIDynamics/HMPV-Host-VBOF), a genome-scale metabolic model of an organism or community that the file does not name: 5 reactions and 11 genes.
The model file names no subsystems; reactions are grouped by the subsystem or pathway that their identifiers have in BiGG, VMH, KEGG or MetaCyc, so a group may be only a fragment of its pathway.

reaction | equation | compartment | EC | gene rule | PMID
CYTOCHROME-B5-REDUCTASE-RXN | 2 a ferricytochrome b5 + NADH <=> 2 a ferrocytochrome b5 + NAD+ + H+ | CCO-CYTOSOL | 1.6.2.2 | CYB5RL [G66_32347] or CYB5R3 [HS02015] or CYB5R4 [HS00849] or CYB5R2 [HS09388] or CYB5R1 [HS08391] | -
RXN-12625 | N,N'-diacetylchitobiose + H2O <=> 2 N-Acetyl-D-glucosamine | compartment l | 3.2.1.52 | HEXDC [HS15800] or HEXA [HS06726] or HEXB [HS00629] | -
RXN-9989 | N-acetyl-beta-neuraminate 9-phosphate + H2O <=> N-acetyl-beta-neuraminate + Phosphate | CCO-CYTOSOL | 3.1.3.29 | NANP [HS10082] | -
RXN-9990 | N-acetyl-beta-neuraminate + CTP <=> CMP-N-acetyl-beta-neuraminate + Diphosphate | CCO-CYTOSOL | 2.7.7.43 | CMAS [HS03454] | -
N-ACETYLNEURAMINATE-SYNTHASE-RXN | N-acetyl-D-mannosamine + H2O + Phosphoenolpyruvate <=> N-acetyl-beta-neuraminate + Phosphate | CCO-CYTOSOL | 2.5.1.56 | NANS [HS01818] | -

Genes: CYB5RL, CYB5R3, CYB5R4, CYB5R2, CYB5R1, HEXDC, HEXA, HEXB, CMAS, NANP, NANS

Subsystem: Amino sugar and nucleotide sugar metabolism